One subsystem of pfal (Chenmengpin/computational-biology), a genome-scale metabolic model of Plasmodium falciparum 3D7: 12 reactions and 6 genes.

- ADP + Reducedthioredoxin -> dADP + H2O + Oxidizedthioredoxin in the cytosol. ribonucleoside-diphosphate reductase(ADP) (EC 1.17.4.1), encoded by PF3D7_1437200 and RNR [PF3D7_1405600] and PF3D7_1015800 and TRX1 [PF3D7_1457200].
- ADP + glutaredoxin(reduced) -> dADP + glutaredoxin(oxidized) + H2O in the cytosol. ribonucleoside-diphosphate reductase(ADP)(glutaredoxin), encoded by PF3D7_1437200 and RNR [PF3D7_1405600] and PF3D7_1015800 and GRX1 [PF3D7_0306300].
- ADP + plasmoredoxin,reduced -> dADP + H2O + plasmoredoxin,oxidized in the cytosol. ribonucleoside-diphosphate reductase(ADP)(plasmoredoxin), encoded by PF3D7_1437200 and RNR [PF3D7_1405600] and PF3D7_1015800 and Plrx [PF3D7_0303600].
- GDP + Reducedthioredoxin -> dGDP + H2O + Oxidizedthioredoxin in the cytosol. ribonucleoside-diphosphate reductase(GDP) (EC 1.17.4.1), encoded by PF3D7_1437200 and RNR [PF3D7_1405600] and PF3D7_1015800 and TRX1 [PF3D7_1457200].
- GDP + glutaredoxin(reduced) -> dGDP + glutaredoxin(oxidized) + H2O in the cytosol. ribonucleoside-diphosphate reductase(GDP)(glutaredoxin), encoded by PF3D7_1437200 and RNR [PF3D7_1405600] and PF3D7_1015800 and GRX1 [PF3D7_0306300].
- GDP + plasmoredoxin,reduced -> dGDP + H2O + plasmoredoxin,oxidized in the cytosol. ribonucleoside-diphosphate reductase(GDP)(plasmoredoxin), encoded by PF3D7_1437200 and RNR [PF3D7_1405600] and PF3D7_1015800 and Plrx [PF3D7_0303600].
- CDP + Reducedthioredoxin -> dCDP + H2O + Oxidizedthioredoxin in the cytosol. ribonucleoside-diphosphate reductase(CDP) (EC 1.17.4.1), encoded by PF3D7_1437200 and RNR [PF3D7_1405600] and PF3D7_1015800 and TRX1 [PF3D7_1457200].
- CDP + glutaredoxin(reduced) -> dCDP + glutaredoxin(oxidized) + H2O in the cytosol. ribonucleoside-diphosphate reductase(CDP)(glutaredoxin), encoded by PF3D7_1437200 and RNR [PF3D7_1405600] and PF3D7_1015800 and GRX1 [PF3D7_0306300].
- CDP + plasmoredoxin,reduced -> dCDP + H2O + plasmoredoxin,oxidized in the cytosol. ribonucleoside-diphosphate reductase(CDP)(plasmoredoxin), encoded by PF3D7_1437200 and RNR [PF3D7_1405600] and PF3D7_1015800 and Plrx [PF3D7_0303600].
- Reducedthioredoxin + UDP -> dUDP + H2O + Oxidizedthioredoxin in the cytosol. ribonucleoside-diphosphate reductase(UDP) (EC 1.17.4.1), encoded by PF3D7_1437200 and RNR [PF3D7_1405600] and PF3D7_1015800 and TRX1 [PF3D7_1457200].
- glutaredoxin(reduced) + UDP -> dUDP + glutaredoxin(oxidized) + H2O in the cytosol. ribonucleoside-diphosphate reductase(UDP)(glutaredoxin), encoded by PF3D7_1437200 and RNR [PF3D7_1405600] and PF3D7_1015800 and GRX1 [PF3D7_0306300].
- plasmoredoxin,reduced + UDP -> dUDP + H2O + plasmoredoxin,oxidized in the cytosol. ribonucleoside-diphosphate reductase(UDP)(plasmoredoxin), encoded by PF3D7_1437200 and RNR [PF3D7_1405600] and PF3D7_1015800 and Plrx [PF3D7_0303600].

Genes: PF3D7_1437200, RNR, PF3D7_1015800, TRX1, GRX1, Plrx

Subsystem: Purine and Pyrimidine Biosynthesis;Pyrimidine metabolism;Redox Metabolism